Chitobiose Degradation (SMP0471045)

Organism: Prevotella timonensis CRIS 5C-B1
Category: Metabolite Pathway / Metabolic
Propagated by homology from SMP0002056

Summary:
Diacetylchitobiose (also known as N,N'-diacetylchitobiose and chitobiose) is a sole source of carbon for E.coli. PTS system mannitol-specific EIICBA component facilitates the imports of diacetylchitobiose as well as the phosphorylation to diacetylchitobiose 6'-phosphate. Later on, diacetylchitobiose 6'-phosphate is hydrolyzed to N-monoacetylchitobiose 6'-phosphate, which also produce acetic acid. N-monoacetylchitobiose 6'-phosphate undergoes further hydrolyzation to form N-Acetyl-D-Glucosamine 6-Phosphate and glucosamine by monoacetylchitobiose-6-phosphate hydrolase.